One subsystem of AGORA2 Campylobacter coli 67 8, a genome-scale metabolic model of Campylobacter coli 67 8, version 2.01: 7 reactions and 7 genes.

reaction | equation | compartment | EC | gene rule | PMID
4-amino-5-hydroxymethyl-2-methylpyrimidine synthetase | 5-amino-1-(5-phospho-D-ribosyl)imidazole + H2O => 4-Amino-5-hydroxymethyl-2-methylpyrimidine + glycolaldehyde + 0.5 O2 + phosphate | cytosol | - | CCO7_RS03710 | -
hydroxymethylpyrimidine kinase (ATP) | 4-Amino-5-hydroxymethyl-2-methylpyrimidine + ATP => 4-Amino-2-methyl-5-phosphomethylpyrimidine + ADP + H+ | cytosol | 2.7.1.49 | CCO7_RS06530 | -
phosphomethylpyrimidine kinase | 4-Amino-2-methyl-5-phosphomethylpyrimidine + ATP => 2-Methyl-4-amino-5-hydroxymethylpyrimidine diphosphate + ADP | cytosol | 2.7.4.7 | CCO7_RS06530 | -
thiamine-phosphate diphosphorylase | 2-Methyl-4-amino-5-hydroxymethylpyrimidine diphosphate + 4-Methyl-5-(2-phosphoethyl)-thiazole + H+ => Diphosphate + Thiamin monophosphate | cytosol | 2.5.1.3 | CCO7_RS06525 | -
4-amino-2-methyl-5-phosphomethylpyrimidine synthetase | 5-amino-1-(5-phospho-D-ribosyl)imidazole + H2O + NAD+ => 4-Amino-2-methyl-5-phosphomethylpyrimidine + 2 Formate + 3 H+ + NADH | cytosol | - | - | -
thiazole phosphate synthesis | ATP + L-cysteine + 1-deoxy-D-xylulose 5-phosphate + L-tyrosine => 4-Hydroxy-benzyl alcohol + 4-Methyl-5-(2-phosphoethyl)-thiazole + L-alanine + AMP + CO2 + H2O + H+ + Diphosphate | cytosol | - | CCO7_RS06345 and CCO7_RS06340 and unknown gene and CCO7_RS06350 and CCO7_RS03340 and unknown gene | -
Thiamin Pyrophosphokinase (Ec 2.7.6.2) | ATP + Thiamin => AMP + H+ + Thiamine diphosphate | cytosol | 2.7.6.2 | - | -

Subsystem: Thiamine metabolism